Pathway: Butanoate metabolism - Dokdonia sp. MED134
KEGG pathway dok00650
Organism: Dokdonia sp. MED134 (Prokaryotes > Bacteria > Bacteroidota > Dokdonia)
Genes are placed on KEGG's reference pathway by orthology. The organism may not use every step.
Class: Metabolism > Carbohydrate metabolism

Reactions
* Acetyl-CoA <=> Acetoacetyl-CoA. 2 Acetyl-CoA <=> CoA + Acetoacetyl-CoA (R00238, EC 2.3.1.9). Catalysed by acetyl-CoA C-acetyltransferase: phbA (MED134_05379).
* (S)-3-Hydroxy-3-methylglutaryl-CoA => Acetoacetate + Acetyl-CoA. (S)-3-Hydroxy-3-methylglutaryl-CoA <=> Acetyl-CoA + Acetoacetate (R01360, EC 4.1.3.4). Catalysed by hydroxymethylglutaryl-CoA lyase: yngG (MED134_06289).
* Succinate semialdehyde => Succinate. Succinate semialdehyde + NAD+ + H2O <=> Succinate + NADH + H+ (R00713, EC 1.2.1.16). Catalysed by succinate-semialdehyde dehydrogenase / glutarate-semialdehyde dehydrogenase: MED134_04509, MED134_05719.
* Succinate semialdehyde => Succinate. Succinate semialdehyde + NADP+ + H2O <=> Succinate + NADPH + H+ (R00714, EC 1.2.1.16, 1.2.1.79). Catalysed by succinate-semialdehyde dehydrogenase / glutarate-semialdehyde dehydrogenase: MED134_04509, MED134_05719.
* Acetoacetate <=> Acetoacetyl-CoA. Succinyl-CoA + Acetoacetate <=> Succinate + Acetoacetyl-CoA (R00410, EC 2.8.3.5). Catalysed by 3-oxoacid CoA-transferase subunit A: MED134_08891; 3-oxoacid CoA-transferase subunit B: MED134_08886.
* Succinate <=> Fumarate. Quinone + Succinate <=> Hydroquinone + Fumarate (R02164, EC 1.3.5.1). Catalysed by succinate dehydrogenase flavoprotein subunit: sdhA (MED134_11155); succinate dehydrogenase iron-sulfur subunit: sdhB (MED134_11160); succinate dehydrogenase cytochrome b subunit: sdhC (MED134_11150).
* Pyruvate => (S)-2-Acetolactate. (S)-2-Acetolactate + CO2 <=> 2 Pyruvate (R00226, EC 2.2.1.6). Catalysed by acetolactate synthase I/II/III large subunit: ilvB (MED134_02570); acetolactate synthase I/III small subunit: ilvN (MED134_02575).
* Crotonoyl-CoA <=> (S)-3-Hydroxybutanoyl-CoA. (S)-3-Hydroxybutanoyl-CoA <=> Crotonoyl-CoA + H2O (R03026, EC 4.2.1.150). Catalysed by short-chain-enoyl-CoA hydratase: MED134_08736.
* (S)-3-Hydroxybutanoyl-CoA <=> Acetoacetyl-CoA. (S)-3-Hydroxybutanoyl-CoA + NAD+ <=> Acetoacetyl-CoA + NADH + H+ (R01975, EC 1.1.1.35). Catalysed by 3-hydroxyacyl-CoA dehydrogenase: fadB (MED134_06229).
* (S)-3-Hydroxybutanoyl-CoA <=> Acetoacetyl-CoA. (S)-3-Hydroxybutanoyl-CoA + NADP+ <=> Acetoacetyl-CoA + NADPH + H+ (R01976, EC 1.1.1.157). Catalysed by 3-hydroxybutyryl-CoA dehydrogenase: MED134_02185, MED134_11696.
